Galactose metabolism - Marinomonas sp. RS-M-Aa-14
KEGG pathway mrsm00052
Organism: Marinomonas sp. RS-M-Aa-14 (Prokaryotes > Bacteria > other Gammaproteobacteria > Marinomonas)
The steps and any description are KEGG's general ones. This genome's genes are matched to them by orthology.
Only part of this genome's gene assignments is listed here.
Class: Metabolism > Carbohydrate metabolism

[Reactions]
UDP-alpha-D-galactose <=> UDP-glucose. UDP-glucose <=> UDP-alpha-D-galactose (R00291, EC 5.1.3.2). Catalysed by UDP-glucose 4-epimerase: galE (ACJ3XJ_19345).
D-Glucose 1-phosphate <=> alpha-D-Glucose 6-phosphate (R00959, EC 5.4.2.2). Catalysed by phosphoglucomutase: pgm (ACJ3XJ_05320).
